One subsystem of AGORA2 Escherichia coli KTE87, a genome-scale metabolic model of Escherichia coli KTE87, version 2.01: 3 reactions and 7 genes.

reaction | equation | compartment | EC | gene rule | PMID
3-Sulfoalanine Carboxy-Lyase | L-cysteate(1-) + H+ -> CO2 + Taurine | cytosol | 4.1.1.15, 4.1.1.29 | WP_001295380.1 or WP_024196532.1 | -
L-arginine:taurine amidinotransferase | L-arginine + Taurine <-> Ornithine + Taurocyamine | cytosol | - | A1W7_RS22200 or A1W7_RS17790 or A1W7_RS01310 or A1W7_RS09315 | -
Hypotaurine:NAD+ Oxidoreductase | H2O + Hypotaurine + NAD+ <-> H+ + NADH + Taurine | cytosol | - | WP_000160795.1 | -

Subsystem: Taurine and hypotaurine metabolism